A KEGG organism pathway
Organism: Paenibacillus mucilaginosus 3016 (Prokaryotes > Bacteria > Bacilli > Paenibacillus)
Derived from the reference map by orthology, which does not show that the pathway is active here.

Reactions
Nitrite => Ammonia. Ammonia + 3 NAD+ + 2 H2O <=> Nitrite + 3 NADH + 3 H+ (R00787, EC 1.7.1.4). Catalysed by nitrite reductase [NAD(P)H] small subunit: PM3016_1746, PM3016_5610, PM3016_578; nitrite reductase [NAD(P)H] large subunit: PM3016_1745, PM3016_5611, PM3016_577.

Name of this pathway: Nitrogen cycle - Paenibacillus mucilaginosus 3016
KEGG pathway pmq01310
Class: Pathway map

Modules complete in this genome
Assimilatory nitrate reduction, nitrate => ammonia (M00531)
